1262825.0 (lanl/friendlyNets): Biotin metabolism
Organism: Clostridium sp. CAG:590
5 reactions and 1 gene.
The model file names no subsystems; reactions are grouped by the subsystem or pathway that their identifiers have in BiGG, VMH, KEGG or MetaCyc, so a group may be only a fragment of its pathway.

1. Biotin:CoA ligase (AMP-forming), EC 6.2.1.11, 6.3.4.10, 6.3.4.11
   BIOT + ATP → PPi + Biotinyl-5-AMP  (cytosol)
   Genes: CCX88997.1

2. Biotinyl-5'-AMP:apo-[carboxylase] ligase (AMP-forming), EC 6.3.4.10, 6.3.4.11, 6.3.4.15
   Biotinyl-5-AMP + Apo-[carboxylase] ⇌ AMP + H+ + Holo-[carboxylase]  (cytosol)
   Genes: CCX88997.1

3. pimelyl-[acyl-carrier protein] methyl ester hydrolase, EC 3.1.1.85
   O-[S-(6-methoxycarbonylhexanoyl)pantetheine-4'-phosphoryl]-L-serine(1-) residue + H2O → 7-Hydroxy-7-oxoheptanoyl-[acyl-carrier protein] + Methanol  (cytosol)

4. RXN-11484, EC 2.3.1.47
   L-Alanine + H+ + 7-Hydroxy-7-oxoheptanoyl-[acyl-carrier protein] → CO2 + 8-Amino-7-oxononanoate + ACP  (cytosol)

5. S-Adenosyl-L-methionine:8-amino-7-oxononanoate aminotransferase, EC 2.6.1.62
   8-Amino-7-oxononanoate + S-Adenosyl-L-methionine → 7-8-Diaminononanoate + S-Adenosyl-4-methylthio-2-oxobutanoate  (cytosol)